A KEGG organism pathway
Organism: Lysinibacillus sp. YS11 (Prokaryotes > Bacteria > Bacilli > Lysinibacillus)
The steps and any description are KEGG's general ones. This genome's genes are matched to them by orthology.

## Reaction sequence 1
1. Sulfate => Adenylyl sulfate. ATP + Sulfate <=> Diphosphate + Adenylyl sulfate (R00529, EC 2.7.7.4). Catalysed by sulfate adenylyltransferase: sat (LBYS11_18040).
2. Adenylyl sulfate => 3'-Phosphoadenylyl sulfate. ATP + Adenylyl sulfate <=> ADP + 3'-Phosphoadenylyl sulfate (R00509, EC 2.7.1.25). Catalysed by adenylylsulfate kinase: cysC (LBYS11_18035).
3. 3'-Phosphoadenylyl sulfate => Sulfite. Thioredoxin + 3'-Phosphoadenylyl sulfate <=> Thioredoxin disulfide + Sulfite + Adenosine 3',5'-bisphosphate (R02021, EC 1.8.4.8). Catalysed by phosphoadenosine phosphosulfate reductase: LBYS11_18050.
4. Sulfite => Hydrogen sulfide. Hydrogen sulfide + 3 NADP+ + 3 H2O <=> Sulfite + 3 NADPH + 3 H+ (R00858, EC 1.8.1.2). Catalysed by sulfite reductase (NADPH) flavoprotein alpha-component: LBYS11_18080; sulfite reductase (NADPH) hemoprotein beta-component: LBYS11_18075.

## Further reactions
* Thiosulfate => Tetrathionate. 2 Thiosulfate + 2 Ferricytochrome c <=> Tetrathionate + 2 Ferrocytochrome c (R00029, EC 1.8.2.2). Catalysed by thiosulfate dehydrogenase: LBYS11_21125.
* Hydrogen sulfide => L-Cysteine. O-Acetyl-L-serine + Hydrogen sulfide <=> L-Cysteine + Acetate (R00897, EC 2.5.1.47). Catalysed by cysteine synthase: cysK (LBYS11_00605).

## Other genes on the map
* LBYS11_05250: DoxX family protein [K16937; EC 1.8.5.2]

Name of this pathway: Sulfur cycle - Lysinibacillus sp. YS11
KEGG pathway lys01320
Class: Pathway map

Sulfur is one of the six most common chemical elements CHNOPS that constitute living organisms. This map shows a biogeochemical cycle of sulfur compounds and how different microorganisms are responsible for chemical transformations under different environments including atmospheric, hydrospheric and lithospheric environments. Details of chemical reactions and responsible enzymes are shown in map00920 for Sulfur metabolism. Here chemical transformations are represented by KEGG modules, including sulfur reduction from elemental sulfur to hydrogen sulfide by sulfur-reducing bacteria and archaea, sulfide oxidation from hydrogen sulfide to elemental sulfur by sulfur-oxidizing phototrophs, sulfur oxidataion from thiosulfate to sulfate by sulfur-oxidizing chemotrophs, dissimilatory sulfate reduction by sulfate-reducing bacteria and archaea, and assimilatory sulfate reduction by both prokaryotes and eukaryotes excluding animals.

## Modules complete in this genome
* Cysteine biosynthesis, serine => cysteine (M00021)
* Assimilatory sulfate reduction, sulfate => H2S (M00176)
